Fatty acid activation in an organism or community that the file does not name
Subsystem of 795 (SBRG/Pseudomonas_putida_GEMs), a genome-scale metabolic model of an organism or community that the file does not name. It holds 7 reactions and 2 genes.
The model file names no subsystems; reactions are grouped by the subsystem or pathway that their identifiers have in BiGG, VMH, KEGG or MetaCyc, so a group may be only a fragment of its pathway.

1. C160 fatty acid activation (FACOAL160), EC 6.2.1.3
   ATP + CoA + Hexadecanoate (n-C16:0) → AMP + Palmitoyl-CoA (n-C16:0CoA) + Diphosphate  (cytosol)
   Genes: PP_4549 or PP_4550

2. fatty acid CoA ligase hexadecenoate (FACOAL161), EC 6.2.1.3
   ATP + CoA + Hexadecenoate (n-C16:1) → AMP + Hexadecenoyl-CoA (n-C16:1CoA) + Diphosphate  (cytosol)
   Genes: PP_4549 or PP_4550

3. C180 fatty acid activation (FACOAL180), EC 6.2.1.3
   ATP + CoA + Octadecanoate (n-C18:0) → AMP + Diphosphate + Stearoyl-CoA (n-C18:0CoA)  (cytosol)
   Genes: PP_4549 or PP_4550

4. fatty acid CoA ligase (FACOAL1812), EC 6.2.1.3
   ATP + CoA + Vaccenic acid → AMP + Diphosphate + Vaccenyl coenzyme A  (cytosol)
   Genes: PP_4549 or PP_4550

5. C181 fatty acid activation (FACOAL181), EC 6.2.1.3
   ATP + CoA + Octadecenoate (n-C18:1) → AMP + Octadecenoyl-CoA (n-C18:1CoA) + Diphosphate  (cytosol)
   Genes: PP_4549 or PP_4550

6. fatty acid CoA ligase (FACOAL1821), EC 6.2.1.3
   ATP + CoA + Linoleic acid (all cis C18:2) n-6 → AMP + Linoleic coenzyme A + Diphosphate  (cytosol)
   Genes: PP_4549 or PP_4550

7. fatty acid CoA ligase octanoate (FACOAL80), EC 6.2.1.2
   ATP + CoA + Octanoate (n-C8:0) → AMP + Octanoyl-CoA (n-C8:0CoA) + Diphosphate  (cytosol)
   Genes: PP_4549 or PP_4550